483.52 (emmamglass/PATHGENN): Pentose and glucuronate interconversions
Organism: Neisseria cinerea
3 reactions and 3 genes.
The model file names no subsystems; reactions are grouped by the subsystem or pathway that their identifiers have in BiGG, VMH, KEGG or MetaCyc, so a group may be only a fragment of its pathway.
Identifiers like ncz:NCTC10294_00285 are KEGG genes, often of other species, which seem to stand in for this genome's matching genes.

1. GALU, EC 2.7.7.9
   UTP + Glucose-1-phosphate <=> UDP-glucose + PPi  (cytosol)
   Genes: ncz:NCTC10294_00285

2. D-Altronate:NAD+ 3-oxidoreductase, EC 1.1.1.58
   D-Altronate + NAD <=> D-Tagaturonate + NADH + H+  (cytosol)
   Genes: sbu:SpiBuddy_3010

3. 2,5-dioxopentanoate:NADP+ 5-oxidoreductase, EC 1.2.1.26, 1.2.1.3
   2,5-Dioxopentanoate + H2O + NADP <=> NADPH + 2-Oxoglutarate + 2 H+  (cytosol)
   Genes: abd:ABTW07_2160